One subsystem of Path2Models BMID000000142000, a genome-scale metabolic model of Lactobacillus ruminis (strain ATCC 27782 / RF3): 10 reactions and 7 genes.
The model assigns no subsystems; reactions are grouped by the KEGG pathway of their KEGG reaction, so a group may be only a fragment of its pathway. Arrows are two-way because the pipeline did not curate directions.

- H(+) + AMP + Holo-[carboxylase] ⇌ biotinyl-5'-AMP + Apo-[carboxylase] in the intracellular. Biotinyl-5'-AMP:apo-[carboxylase] ligase (AMP-forming) (EC 6.3.4.10, 6.3.4.11, 6.3.4.15, 6.3.4.9), encoded by LRC_RS02550.
- H(+) + ATP + biotin ⇌ diphosphate(3-) + biotinyl-5'-AMP in the intracellular. biotin:CoA ligase (AMP-forming) (EC 6.2.1.11, 6.3.4.10, 6.3.4.11, 6.3.4.15, 6.3.4.9), encoded by LRC_RS02550.
- H(+) + NADPH + 3-Ketoglutaryl-[acp] methyl ester ⇌ NADP(+) + 3-Hydroxyglutaryl-[acp] methyl ester in the intracellular. 3-hydroxyglutaryl-[acp]-methyl-ester:NADP+ oxidoreductase (EC 1.1.1.100), encoded by LRC_RS00850 or ymfI or fabG.
- H2O + Enoylglutaryl-[acp] methyl ester ⇌ 3-Hydroxyglutaryl-[acp] methyl ester in the intracellular. 3-hydroxyglutaryl-[acp]-methyl-ester hydro-lyase (EC 4.2.1.59), encoded by fabZ or fabZ.
- H(+) + NADPH + Enoylglutaryl-[acp] methyl ester ⇌ NADP(+) + Glutaryl-[acp] methyl ester in the intracellular. glutaryl-[acp]-methyl-ester:NADP+ oxidoreductase (EC 1.3.1.10), encoded by fabI.
- CO(2) + holo-[acyl-carrier protein] + 3-Ketopimeloyl-[acp] methyl ester ⇌ carboxyacetyl-[acyl-carrier protein] + Glutaryl-[acp] methyl ester in the intracellular. glutaryl-[acp]-methyl-ester:malonyl-[acyl-carrier protein] C-acyltransferase (decarboxylating) (EC 2.3.1.179, 2.3.1.41), encoded by fabF.
- CO(2) + holo-[acyl-carrier protein] + 3-Ketoglutaryl-[acp] methyl ester ⇌ carboxyacetyl-[acyl-carrier protein] + Malonyl-[acp] methyl ester in the intracellular. malonyl-[acyl-carrier protein]-methyl-ester:malonyl-[acyl-carrier protein] C-acyltransferase (EC 2.3.1.179, 2.3.1.41), encoded by fabF.
- H(+) + NADPH + 3-Ketopimeloyl-[acp] methyl ester ⇌ NADP(+) + 3-Hydroxypimeloyl-[acp] methyl ester in the intracellular. 3-hydroxypimeloyl-[acp]-methyl-ester:NADP+ oxidoreductase (EC 1.1.1.100), encoded by LRC_RS00850 or ymfI or fabG.
- H2O + Enoylpimeloyl-[acp] methyl ester ⇌ 3-Hydroxypimeloyl-[acp] methyl ester in the intracellular. 3-hydroxypimeloyl-[acp]-methyl-ester hydro-lyase (EC 4.2.1.59), encoded by fabZ or fabZ.
- H(+) + NADPH + Enoylpimeloyl-[acp] methyl ester ⇌ Pimelyl-[acyl-carrier protein] methyl ester + NADP(+) in the intracellular. pimelyl-[acyl-carrier protein]-methyl-ester:NADP+ oxidoreductase (EC 1.3.1.10), encoded by fabI.

Subsystem: Biotin metabolism